Gut microbiome atlas model msp_0884: Tryptophan metabolism
Organism: Veillonella atypica (metagenomic species pangenome msp_0884)
7 reactions.
The model file names no subsystems; reactions are grouped by the subsystem or pathway that their identifiers have in BiGG, VMH, KEGG or MetaCyc, so a group may be only a fragment of its pathway.

1. N-Formylanthranilate amidohydrolase, EC 3.5.1.9
   H2O + Formylanthranilate <-> Formate + H+ + Anthranilate  (cytosol)

2. N-Formyl-L-kynurenine amidohydrolase, EC 3.5.1.9
   H2O + N-Formylkynurenine <-> Formate + H+ + L-Kynurenine  (cytosol)

3. Aryl-formylamine amidohydrolase, EC 3.5.1.9
   H2O + 5-Hydroxy-N-formylkynurenine <-> Formate + H+ + 5-Hydroxykynurenine  (cytosol)

4. Indole-3-acetaldehyde:NAD+ oxidoreductase, EC 1.2.1.3
   H2O + NAD + Indoleacetaldehyde -> NADH + 2 H+ + Indoleacetate  (cytosol)

5. 3-Indoleacetonitrile aminohydrolase, EC 3.5.5.1
   2 H2O + 3-Indoleacetonitrile <-> NH3 + Indoleacetate  (cytosol)

6. Indole-3-acetamide amidohydrolase, EC 3.5.1.4
   H2O + Indole-3-acetamide -> NH3 + Indoleacetate  (cytosol)

7. 5-Hydroxyindoleacetaldehyde:NAD+ oxidoreductase, EC 1.2.1.3
   H2O + NAD + 5-Hydroxyindoleacetaldehyde -> NADH + 2 H+ + 5-Hydroxyindoleacetate  (cytosol)